alpha-Linolenic acid metabolism - Helicobacter pylori SouthAfrica7
KEGG pathway hes00592
Organism: Helicobacter pylori SouthAfrica7 (Prokaryotes > Bacteria > Campylobacterota > Helicobacter)
The steps and any description are KEGG's general ones. This genome's genes are matched to them by orthology.
Class: Metabolism > Lipid metabolism

## Reactions
  Phosphatidylcholine => (9Z,12Z,15Z)-Octadecatrienoic acid. Phosphatidylcholine + H2O <=> 1-Acyl-sn-glycero-3-phosphocholine + (9Z,12Z,15Z)-Octadecatrienoic acid (R07859, EC 3.1.1.4). Catalysed by phospholipase A1/A2: HPSA_02410.
  Phosphatidylcholine => (9Z,12Z,15Z)-Octadecatrienoic acid. Phosphatidylcholine + H2O <=> 2-Acyl-sn-glycero-3-phosphocholine + (9Z,12Z,15Z)-Octadecatrienoic acid (R07860, EC 3.1.1.32). Catalysed by phospholipase A1/A2: HPSA_02410.

## Compounds on the reference map, across all species
Phosphatidylcholine; (9S,13S,15Z)-12-Oxophyto-10,15-dienoate; (9Z,15Z)-(13S)-12,13-Epoxyoctadeca-9,11,15-trienoic acid; (9S,13S,15Z)-12-Oxo-10,11-dihydrophyto-15-enoate; 13(S)-HPOT; (9Z,12Z,15Z)-Octadecatrienoic acid; (-)-Jasmonic acid; 3-Hexenol; Methyl jasmonate; Stearidonic acid; Traumatic acid; Traumatin; 3-Hexenal; 12-Oxo-9(Z)-dodecenoic acid; 13(S)-HOT; (+)-7-Isojasmonic acid; (+)-7-Isomethyljasmonate; Etherolenic acid; Colnelenic acid; 9(S)-HPOT; 9-Oxononanoic acid; 3,6-Nonadienal; 9,10-EOT; 10-OPDA; 9(S)-HOT; OPC8-CoA; trans-2-Enoyl-OPC8-CoA; 3-Oxo-OPC8-CoA; OPC6-CoA; trans-2-Enoyl-OPC6-CoA; 3-Oxo-OPC6-CoA; OPC4-CoA; trans-2-Enoyl-OPC4-CoA; 3-Oxo-OPC4-CoA; (+)-7-Isojasmonic acid CoA; 2(R)-HPOT; 2(R)-HOT; Heptadecatrienal; Norlinolenic acid; Volicitin; 17-Hydroxylinolenic acid; (3Z)-Hex-3-en-1-yl acetate; 9-Hydroxy-12-oxo-10(E),15(Z)-octadecadienoic acid; 9-Hydroxy-12-oxo-15(Z)-octadecenoic acid
